Nitrogen metabolism in Escherichia coli KTE116
Subsystem of AGORA2 Escherichia coli KTE116, a genome-scale metabolic model of Escherichia coli KTE116, version 2.01. It holds 7 reactions and 6 genes.

- Cyanate + H2O → Carbamate in the cytosol. carbamate hydro-lyase (EC 4.2.1.104), encoded by WP_000616247.1 or A1Y3_RS19305.
- Carbamate + 2 H+ ⇌ CO2 + Ammonium in the cytosol. carbamate hydro-lyase (EC 4.2.1.104), encoded by WP_000616247.1 or A1Y3_RS19305.
- Cyanate + H+ + Bicarbonate ⇌ Carbamate + CO2 in the cytosol. Cyanate C-N-lyase, encoded by WP_000616247.1 or A1Y3_RS19305.
- H2O + NAD+ + Ammonium ⇌ 2 H+ + Hydroxylamine + NADH in the cytosol. NADH:hydroxylamine oxidoreductase, encoded by A1Y3_RS16210 or WP_000458817.1.
- NADH + 2 Nitric oxide + 2 O2 → H+ + NAD+ + 2 Nitrate in the cytosol. nitric oxide dioxygenase (EC 1.14.12.17), encoded by 1182708.3.3705_88.peg.
- NADPH + 2 Nitric oxide + 2 O2 → H+ + NADP+ + 2 Nitrate in the cytosol. nitric oxide dioxygenase (EC 1.14.12.17), encoded by 1182708.3.3705_88.peg.
- H2O + 2 H+ + (-)-Ureidoglycolate → CO2 + glyoxylate + 2 Ammonium in the cytosol. Ureidoglycolate hydrolase (EC 3.5.3.19), encoded by A1Y3_RS18515.

Genes: WP_000616247.1, A1Y3_RS19305, A1Y3_RS16210, WP_000458817.1, 1182708.3.3705_88.peg, A1Y3_RS18515